Pathway: Carbon fixation in photosynthetic organisms - Candidatus Endolissoclinum faulkneri L5
KEGG pathway efk00710
Organism: Candidatus Endolissoclinum faulkneri L5 (Prokaryotes > Bacteria > Alphaproteobacteria > Endolissoclinum)
The steps and any description are KEGG's general ones. This genome's genes are matched to them by orthology.
Class: Metabolism > Energy metabolism

CAM (Crassulacean acid metabolism), light (module M00169, complete in this genome):
Step 1: (S)-Malate <=> Pyruvate + CO2. (S)-Malate + NADP+ <=> Pyruvate + CO2 + NADPH + H+ (R00216, EC 1.1.1.40). Catalysed by malate dehydrogenase (oxaloacetate-decarboxylating)(NADP+): fabG (P856_687).
Step 2: Pyruvate => Phosphoenolpyruvate. ATP + Pyruvate + Orthophosphate <=> AMP + Phosphoenolpyruvate + Diphosphate (R00206, EC 2.7.9.1). Catalysed by pyruvate, orthophosphate dikinase: ppdK (P856_93).

Reductive pentose phosphate cycle (Calvin cycle) (module M00165, partly present):
Step 1: CO2 + D-Ribulose 1,5-bisphosphate => 3-Phospho-D-glycerate. Reaction R00024. No gene is listed for this step.
Step 2: 3-Phospho-D-glycerate => 3-Phospho-D-glyceroyl phosphate. ATP + 3-Phospho-D-glycerate <=> ADP + 3-Phospho-D-glyceroyl phosphate (R01512, EC 2.7.2.3). Catalysed by phosphoglycerate kinase: pgk (P856_820).
Step 3: 3-Phospho-D-glyceroyl phosphate => D-Glyceraldehyde 3-phosphate. D-Glyceraldehyde 3-phosphate + Orthophosphate + NAD+ <=> 3-Phospho-D-glyceroyl phosphate + NADH + H+ (R01061, EC 1.2.1.12). Catalysed by glyceraldehyde 3-phosphate dehydrogenase (phosphorylating): gap (P856_770).
Step 4: D-Glyceraldehyde 3-phosphate <=> Glycerone phosphate (R01015, EC 5.3.1.1). Catalysed by triosephosphate isomerase (TIM): tpiA (P856_358).
Step 5: D-Glyceraldehyde 3-phosphate + Glycerone phosphate => D-Fructose 1,6-bisphosphate. D-Fructose 1,6-bisphosphate <=> Glycerone phosphate + D-Glyceraldehyde 3-phosphate (R01068, EC 4.1.2.13). Catalysed by fructose-bisphosphate aldolase, class I: fbaB (P856_769).
Step 6: D-Fructose 1,6-bisphosphate => D-Fructose 6-phosphate. D-Fructose 1,6-bisphosphate + H2O <=> D-Fructose 6-phosphate + Orthophosphate (R00762, EC 3.1.3.11). Catalysed by fructose-1,6-bisphosphatase II / sedoheptulose-1,7-bisphosphatase: glpX (P856_681).
Step 7: D-Fructose 6-phosphate + D-Glyceraldehyde 3-phosphate <=> D-Erythrose 4-phosphate + D-Xylulose 5-phosphate (R01067, EC 2.2.1.1). Catalysed by transketolase: tkt (P856_718).
Step 8: D-Erythrose 4-phosphate + Glycerone phosphate => Sedoheptulose 1,7-bisphosphate. Sedoheptulose 1,7-bisphosphate <=> Glycerone phosphate + D-Erythrose 4-phosphate (R01829, EC 4.1.2.13). Catalysed by fructose-bisphosphate aldolase, class I: fbaB.
Step 9: From the product of step 7: D-Erythrose 4-phosphate + D-Fructose 6-phosphate => Sedoheptulose 7-phosphate + D-Glyceraldehyde 3-phosphate. Sedoheptulose 7-phosphate + D-Glyceraldehyde 3-phosphate <=> D-Erythrose 4-phosphate + D-Fructose 6-phosphate (R08575, EC 2.2.1.2). Catalysed by transaldolase: talC (P856_789).
Step 10: From the product of step 8: Sedoheptulose 1,7-bisphosphate => Sedoheptulose 7-phosphate. Sedoheptulose 1,7-bisphosphate + H2O <=> Sedoheptulose 7-phosphate + Orthophosphate (R01845, EC 3.1.3.11, 3.1.3.37). Catalysed by fructose-1,6-bisphosphatase II / sedoheptulose-1,7-bisphosphatase: glpX.
Step 11: Sedoheptulose 7-phosphate + D-Glyceraldehyde 3-phosphate <=> D-Ribose 5-phosphate + D-Xylulose 5-phosphate (R01641, EC 2.2.1.1). Catalysed by transketolase: tkt.
Step 12: D-Ribose 5-phosphate <=> D-Ribulose 5-phosphate (R01056, EC 5.3.1.6). Catalysed by ribose 5-phosphate isomerase B: rpiB (P856_478).
Step 13: From the product of step 11: D-Xylulose 5-phosphate => D-Ribulose 5-phosphate. D-Ribulose 5-phosphate <=> D-Xylulose 5-phosphate (R01529, EC 5.1.3.1). Catalysed by ribulose-phosphate 3-epimerase: rpe (P856_705).
Step 14: D-Ribulose 5-phosphate => D-Ribulose 1,5-bisphosphate. Reaction R01523. No gene is listed for this step.

Further reactions:
- Oxaloacetate => (S)-Malate. (S)-Malate + NAD+ <=> Oxaloacetate + NADH + H+ (R00342, EC 1.1.1.37). Catalysed by malate dehydrogenase: mdh (P856_777).

Modules complete in this genome:
- CAM (Crassulacean acid metabolism), light (M00169)
